Aminobenzoate degradation in Pseudomonas aeruginosa PABL056
Subsystem of AGORA2 Pseudomonas aeruginosa PABL056, a genome-scale metabolic model of Pseudomonas aeruginosa PABL056, version 2.01. It holds 11 reactions and 20 genes.
Reactions are grouped by the subsystem they have in other AGORA2 strains.

1. 4 hydroxybenzoate carboxy lyase phenol forming (4HBZCL)
   4-hydroxybenzoate + proton ⇌ Carbon dioxide + Phenol  (cytoplasm)
   Genes: B476_RS0126905
   MetaNetX MNXR7063

2. Aryl dialkyl phosphate hydrolase (ADAPH)
   Aryl dialkyl phosphate + Water ⇌ Dialkyl phosphate + proton + Phenol  (cytoplasm)
   Genes: B476_RS0100145 or WP_019484333.1

3. 4-Nitrophenyl phosphate phosphohydrolase (4NTPPH2), EC 3.1.3.1, 3.1.3.2, 3.1.3.41
   4-nitrophenyl phosphate(2-) + Water → proton + hydrogenphosphate + 4-Hydroxynitrobenzene, p-Nitrophenol  (cytoplasm)
   Genes: WP_003104245.1 or B476_RS0121235 or WP_003091639.1 or WP_019485926.1 or WP_019485326.1 or WP_003092977.1
   MetaNetX MNXR6332

4. ATP:anthranilate N-adenylyltransferase (AAT)
   anthranilate + ATP ⇌ N-Adenylylanthranilate + Diphosphate  (cytoplasm)
   Genes: B476_RS0104050

5. 4-aminobenzoate,NADPH:oxygen oxidoreductase (1-hydroxylating, decarboxylating) (ABZOOR)
   4-Aminobenzoate + 2 proton + Nicotinamide adenine dinucleotide phosphate - reduced + O2 → 4-Aminophenol + Carbon dioxide + Water + Nicotinamide adenine dinucleotide phosphate  (cytoplasm)
   Genes: B476_RS0100835 or B476_RS0107120

6. 4-aminobenzoate,NADH:oxygen oxidoreductase (1-hydroxylating, decarboxylating) (ABZOR)
   4-Aminobenzoate + 2 proton + Nicotinamide adenine dinucleotide - reduced + O2 → 4-Aminophenol + Carbon dioxide + Water + Nicotinamide adenine dinucleotide  (cytoplasm)
   Genes: B476_RS0107120 or B476_RS0100835

7. Acylamide aminohydrolase (BZAMAH), EC 3.5.1.4
   Benzamide + Water → benzoate + Ammonium  (cytoplasm)
   Genes: B476_RS0126980 or B476_RS0133795 or B476_RS0104350
   MetaNetX MNXR93869

8. Digallate acylhydrolase (DGLTAH)
   Digallate + Water ⇌ 2 Gallate + proton  (cytoplasm)
   Genes: WP_003111107.1 or WP_003084070.1

9. Dihydrophloroglucinol hydrolase (DHPGH)
   Dihydrophloroglucinol + Water ⇌ 3-Hydroxy-5-oxohexanoate + proton  (cytoplasm)
   Genes: B476_RS0104770

10. Mandelonitrile benzaldehyde-lyase (MNBZALDL)
   Benzaldehyde cyanohydrin ⇌ Benzaldehyde + hydrogen cyanide  (cytoplasm)
   Genes: WP_003091412.1

11. mandelamide hydrolase (MNDLMDH)
   Water + (R)-Mandelamide ⇌ Ammonium + (R)-Mandelate  (cytoplasm)
   Genes: WP_019484444.1